Inositol phosphate metabolism in an organism or community that the file does not name
Subsystem of Pseudomonas_E_sp_S36_bc31_testmultiplegenomes (TheMEMOLab/SalmonMicrobialGenomeAtlas_SMGA), a genome-scale metabolic model of an organism or community that the file does not name. It holds 7 reactions and 7 genes.

- 5-Deoxy glucuronic acid ⇌ 2-deoxy-5-keto-D-gluconic acid in the cytosol. 5-deoxy-glucuronate isomerase (EC 5.3.1.-), encoded by Pseudomonas_E_sp._S36_bc31__testmultiplegenomes.RAST.CDS.610.
- ATP + 2-deoxy-5-keto-D-gluconic acid → ADP + 6-phosphonato-5-dehydro-2-deoxy-D-gluconate(3-) + H+ in the cytosol. 2-Deoxy-5-Keto-D-gluconate kinase (EC 2.7.1.92), encoded by Pseudomonas_E_sp._S36_bc31__testmultiplegenomes.RAST.CDS.608.
- H2O + 1D-myo-inositol 1-phosphate(2-) → myo-inositol + phosphate in the cytosol. Myo-Inositol 1-Phosphatase (EC 3.1.3.25), encoded by Pseudomonas_E_sp._S36_bc31__testmultiplegenomes.RAST.CDS.5416.
- myo-inositol + NAD+ → 2-Inosose + H+ + NADH in the cytosol. inositol 2 dehydrogenase (EC 1.1.1.18), encoded by (Pseudomonas_E_sp._S36_bc31__testmultiplegenomes.RAST.CDS.616 or Pseudomonas_E_sp._S36_bc31__testmultiplegenomes.RAST.CDS.1754) or Pseudomonas_E_sp._S36_bc31__testmultiplegenomes.RAST.CDS.614 or (Pseudomonas_E_sp._S36_bc31__testmultiplegenomes.RAST.CDS.616 or Pseudomonas_E_sp._S36_bc31__testmultiplegenomes.RAST.CDS.1754).
- 2-Inosose → D-2,3-Diketo 4-deoxy-epi-inositol + H2O in the cytosol. 2-Inosose dehydratase (EC 4.2.1.44), encoded by Pseudomonas_E_sp._S36_bc31__testmultiplegenomes.RAST.CDS.609.
- H2O + 1D-myo-inositol 3-phosphate(2-) → myo-inositol + phosphate in the cytosol. Myo-Inositol 3-Phosphatase (EC 3.1.3.25), encoded by Pseudomonas_E_sp._S36_bc31__testmultiplegenomes.RAST.CDS.5416.
- H2O + 1D-myo-inositol 4-phosphate(2-) → myo-inositol + phosphate in the cytosol. Myo-Inositol 4-Phosphatase (EC 3.1.3.25), encoded by Pseudomonas_E_sp._S36_bc31__testmultiplegenomes.RAST.CDS.5416.

Genes: Pseudomonas_E_sp._S36_bc31__testmultiplegenomes.RAST.CDS.609, Pseudomonas_E_sp._S36_bc31__testmultiplegenomes.RAST.CDS.610, Pseudomonas_E_sp._S36_bc31__testmultiplegenomes.RAST.CDS.608, Pseudomonas_E_sp._S36_bc31__testmultiplegenomes.RAST.CDS.616, Pseudomonas_E_sp._S36_bc31__testmultiplegenomes.RAST.CDS.1754, Pseudomonas_E_sp._S36_bc31__testmultiplegenomes.RAST.CDS.614, Pseudomonas_E_sp._S36_bc31__testmultiplegenomes.RAST.CDS.5416